Pantothenate and CoA biosynthesis in [Bacteroides] sp. CAG:927 (metagenomic species pangenome msp_0710)
Subsystem of Gut microbiome atlas model msp_0710, a genome-scale metabolic model of [Bacteroides] sp. CAG:927 (metagenomic species pangenome msp_0710). It holds 14 reactions.
The model file names no subsystems; reactions are grouped by the subsystem or pathway that their identifiers have in BiGG, VMH, KEGG or MetaCyc, so a group may be only a fragment of its pathway.

1. 2-Acetolactate pyruvate-lyase (carboxylating) (rxn00003), EC 2.2.1.6, 4.1.3.18
   2 Pyruvate + H+ → CO2 + ALCTT  (cytosol)

2. 2,3-Dihydroxy-3-methylbutanoate:NADP+ oxidoreductase (isomerizing) (rxn02186), EC 1.1.1.86
   NADPH + H+ + ALCTT → NADP + 2,3-Dihydroxy-isovalerate  (cytosol)

3. 2,3-Dihydroxy-3-methylbutanoate hydro-lyase (rxn00898), EC 4.2.1.9
   2,3-Dihydroxy-isovalerate → H2O + 3-Methyl-2-oxobutanoate  (cytosol)

4. 5,10-Methylenetetrahydrofolate:3-methyl-2-oxobutanoate (rxn00912), EC 2.1.2.11
   H2O + 3-Methyl-2-oxobutanoate + 5-10-Methylenetetrahydrofolate ⇌ Tetrahydrofolate + 2-Dehydropantoate  (cytosol)

5. (R)-Pantoate:NADP+ 2-oxidoreductase (rxn01790), EC 1.1.1.169
   NADPH + H+ + 2-Dehydropantoate → NADP + Pantoate  (cytosol)

6. ATP:pantothenate 4'-phosphotransferase (rxn02128), EC 2.7.1.33, 2.7.1.34
   ATP + Pantetheine → ADP + Phosphopantetheine  (cytosol)

7. ATP:pantetheine-4'-phosphate adenylyltransferase (rxn02175), EC 2.7.7.3
   ATP + Phosphopantetheine ⇌ PPi + Dephospho-CoA  (cytosol)

8. ATP:dephospho-CoA 3'-phosphotransferase (rxn00100), EC 2.7.1.24
   ATP + Dephospho-CoA → ADP + CoA  (cytosol)

9. Dephospho-CoA nucleotidohydrolase (rxn02176), EC 3.6.1.9
   H2O + Dephospho-CoA → AMP + Phosphopantetheine  (cytosol)

10. ATP:pantothenate 4'-phosphotransferase (rxn03047), EC 2.7.1.33
   ATP + N-Pantothenoylcysteine ⇌ ADP + (R)-4'-Phosphopantothenoyl-L-cysteine  (cytosol)

11. N-[(R)-4'-Phosphopantothenoyl]-L-cysteine carboxy-lyase (rxn02341), EC 4.1.1.36
   H+ + (R)-4'-Phosphopantothenoyl-L-cysteine → CO2 + Phosphopantetheine  (cytosol)

12. CoA:apo-[acyl-carrier-protein] pantetheinephosphotransferase (rxn06023), EC 2.7.8.7
   CoA + apo-ACP → Adenosine 3-5-bisphosphate + ACP  (cytosol)

13. ATP:pantothenate 4'-phosphotransferase (rxn12510), EC 2.7.1.33
   ATP + PAN → ADP + 4-phosphopantothenate  (cytosol)

14. phosphopantothenate-cysteine ligase (rxn09177), EC 6.3.2.5
   CTP + L-Cysteine + 4-phosphopantothenate → PPi + CMP + (R)-4'-Phosphopantothenoyl-L-cysteine  (cytosol)